# Cardiolipin Biosynthesis CL(a-13:0/i-24:0/i-13:0/i-22:0)[rac] (SMP0536658)

Organism: Mus musculus
Category: Metabolite Pathway / Metabolic

## Summary
Cardiolipin (CL) is an important component of the inner mitochondrial membrane where it constitutes about 20% of the total lipid composition. It is essential for the optimal function of numerous enzymes that are involved in mitochondrial energy metabolism (Wikipedia). Cardiolipin biosynthesis occurs mainly in the mitochondria, but there also exists an alternative synthesis route for CDP-diacylglycerol that takes place in the endoplasmic reticulum. This second route may supplement this pathway. All membrane-localized enzymes are coloured dark green in the image. First, dihydroxyacetone phosphate (or glycerone phosphate) from glycolysis is used by the cytosolic enzyme glycerol-3-phosphate dehydrogenase [NAD(+)] to synthesize sn-glycerol 3-phosphate. Second, the mitochondrial outer membrane enzyme glycerol-3-phosphate acyltransferase esterifies an acyl-group to the sn-1 position of sn-glycerol 3-phosphate to form 1-acyl-sn-glycerol 3-phosphate (lysophosphatidic acid or LPA). Third, the enzyme 1-acyl-sn-glycerol-3-phosphate acyltransferase converts LPA into phosphatidic acid (PA or 1,2-diacyl-sn-glycerol 3-phosphate) by esterifying an acyl-group to the sn-2 position of the glycerol backbone. PA is then transferred to the inner mitochondrial membrane to continue cardiolipin synthesis. Fourth, magnesium-dependent phosphatidate cytidylyltransferase catalyzes the conversion of PA into CDP-diacylglycerol. Fifth, CDP-diacylglycerol--glycerol-3-phosphate 3-phosphatidyltransferase synthesizes phosphatidylglycerophosphate (PGP). Sixth, phosphatidylglycerophosphatase and protein-tyrosine phosphatase dephosphorylates PGP to form phosphatidylglycerol (PG). Last, cardiolipin synthase catalyzes the synthesis of cardiolipin by transferring a phosphatidyl group from a second CDP-diacylglycerol to PG. It requires a divalent metal cation cofactor.

## Reactions among these elements
1. Dihydroxyacetone phosphate + NADH => Glycerol 3-phosphate + NAD; catalyst: Glycerol-3-phosphate dehydrogenase [NAD(+)], cytoplasmic (Gpd1)
2. Anteisotridecanoyl-CoA + Glycerol 3-phosphate => Coenzyme A + LysoPA(a-13:0/0:0); catalyst: Glycerol-3-phosphate acyltransferase
3. LysoPA(a-13:0/0:0) + Isotetracosanoyl-CoA => PA(a-13:0/i-24:0) + Coenzyme A; catalyst: 1-Acyl-sn-glycerol-3-phosphate acyltransferase epsilon
4. Cytidine triphosphate + PA(a-13:0/i-24:0) => Pyrophosphate + CDP-DG(a-13:0/i-24:0); catalyst: Phosphatidate cytidylyltransferase 2
5. CDP-DG(a-13:0/i-24:0) + Glycerol 3-phosphate => PGP(a-13:0/i-24:0) + Cytidine monophosphate; catalyst: CDP-diacylglycerol--glycerol-3-phosphate 3-phosphatidyltransferase, mitochondrial

## Proteins
Glycerol-3-phosphate dehydrogenase [NAD(+)], cytoplasmic (Gpd1, P13707); Glycerol-3-phosphate dehydrogenase [NAD(+)], cytoplasmic (Gpd1, Q5DTS5); 1-Acyl-sn-glycerol-3-phosphate acyltransferase epsilon (Agpat5, Q9D1E8); 1-acyl-sn-glycerol-3-phosphate acyltransferase epsilon (Agpat5, Q8CGN6); Phosphatidate cytidylyltransferase 2 (Cds2, Q99L43); Phosphatidate cytidylyltransferase 2 (Cds2, Q6NSU1); CDP-diacylglycerol--glycerol-3-phosphate 3-phosphatidyltransferase, mitochondrial (Pgs1, Q8BHF7); CDP-diacylglycerol--glycerol-3-phosphate 3-phosphatidyltransferase, mitochondrial (Pgs1, Q8R4R7); Phosphatidylglycerophosphatase and protein-tyrosine phosphatase 1 (Ptpmt1, Q66GT5); Phosphatidylglycerophosphatase and protein-tyrosine phosphatase 1 (Ptpmt1, Q9D622); Glycerol-3-phosphate acyltransferase; Cardiolipin synthase

## Genes in the diagram
Gpam, Crls1

## Metabolites
Anteisotridecanoyl-CoA; CDP-DG(a-13:0/i-24:0); CDP-DG(i-13:0/i-22:0); Coenzyme A; Cytidine monophosphate; Cytidine triphosphate; Dihydroxyacetone phosphate; Glycerol 3-phosphate; Hydrogen Ion; Isotetracosanoyl-CoA; LysoPA(a-13:0/0:0); NAD; NADH; PA(a-13:0/i-24:0); PG(16:0/16:0); PGP(a-13:0/i-24:0); Phosphate; Pyrophosphate; Water

## References
PMID 3027100, PMID 3755721, PMID 3015943, PMID 1721057, PMID 16682971, PMID 16141072